Path2Models BMID000000141051: Reactions with no subsystem (part 3 of 8)
Organism: Burkholderia cenocepacia (strain MC0-3)
973 reactions and 961 genes.

233. MNXR23444_i, EC 1.14.99.40
   H(+) + NADH(2-) + FMNH2 + dioxygen <=> 5,6-dimethylbenzimidazole + D-erythrose 4-phosphate(2-) + unknown + NAD(+)  (intracellular)
   Genes: MetaCyc_GHD9_818_MONOMER

234. MNXR24134_i
   selenophosphate + tRNA containing 5-methylaminomethyl-2-thiouridylate <=> tRNA containing 5-methylaminomethyl-2-selenouridine + unknown  (intracellular)
   Genes: MetaCyc_GHD9_1616_MONOMER

235. L-Histidinol:NAD+ oxidoreductase (MNXR2968_i), EC 1.1.1.23
   3 H(+) + 2 NADH(2-) + L-histidine zwitterion <=> L-histidinol(1+) + H2O + 2 NAD(+)  (intracellular)
   Genes: Bcenmc03_0404 or MetaCyc_GHD9_7057_MONOMER or MetaCyc_GHD9_419_MONOMER
   KEGG R01158

236. MNXR22195_i, EC 1.2.1.-
   H2O + NAD(+) + phosphonoacetaldehyde <=> 2 H(+) + NADH(2-) + hydrogen phosphonatoacetate(2-)  (intracellular)
   Genes: MetaCyc_GHD9_5051_MONOMER or MetaCyc_GHD9_3233_MONOMER

237. MNXR9877_i, EC 3.6.1.18, 3.6.1.22, 3.6.1.9
   2 H(+) + AMP + NMNH <=> NADH(2-) + H2O  (intracellular)
   Genes: MetaCyc_GHD9_4859_MONOMER

238. MNXR62675_i, EC 1.2.1.-
   H(+) + NADH(2-) + propanoyl-CoA <=> CoA + NAD(+) + propanal  (intracellular)

239. FADH2:NAD+ oxidoreductase (MNXR55357_i), EC 1.5.1.37, 1.5.1.45
   2 H(+) + NADH(2-) + FAD <=> H(+) + FADH2 + NAD(+)  (intracellular)
   Genes: MetaCyc_GHD9_3989_MONOMER
   KEGG R09748

240. MNXR26379_i, EC 1.17.1.4
   2 H(+) + NADH(2-) + urate <=> 9H-xanthine + H2O + NAD(+)  (intracellular)
   Genes: MetaCyc_GHD9_828_MONOMER or MetaCyc_GHD9_829_MONOMER

241. MNXR61938_i, EC 6.5.1.2
   DNA + NAD(+) + (deoxynucleotides)(m) <=> AMP + beta-nicotinamide D-ribonucleotide + (deoxynucleotides)(m)  (intracellular)
   Genes: MetaCyc_GHD9_6155_MONOMER or MetaCyc_GHD9_2095_MONOMER

242. MNXR61937_i, EC 6.5.1.1
   diphosphate(3-) + AMP + deoxyribonucleotide <=> deoxyribonucleotide + ATP + (deoxynucleotides)(m)  (intracellular)
   Genes: MetaCyc_GHD9_6155_MONOMER

243. MNXR22552_i, EC 1.1.1.-
   NADH(2-) + CO(2) + D-ribulose 5-phosphate(2-) <=> 6-phosphonatooxy-D-gluconate + NAD(+)  (intracellular)

244. Hydrogen:NAD+ oxidoreductase (MNXR56781_i), EC 1.12.1.2, 1.8.1.15
   H(+) + NADH(2-) <=> NAD(+) + H2  (intracellular)
   Genes: MetaCyc_GHD9_6852_MONOMER
   KEGG R00700

245. MNXR63898_i, EC 1.12.99.6
   2 H(+) + H2 + a menaquinone <=> 2 H(+) + a menaquinol  (intracellular)
   Genes: MetaCyc_GHD9_6852_MONOMER

246. MNXR52452_i, EC 1.1.5.4
   a menaquinol + oxaloacetate <=> a menaquinone + (S)-malate  (intracellular)
   Genes: MetaCyc_GHD9_4389_MONOMER

247. MNXR52112_i, EC 1.3.5.4
   succinate(2-) + a menaquinone <=> a menaquinol + fumarate(2-)  (intracellular)
   Genes: MetaCyc_GHD9_3668_MONOMER

248. MNXR63934_i, EC 1.3.5.3
   protoporphyrinogen(2-) + 3 a menaquinone <=> 3 a menaquinol + Protoporphyrin  (intracellular)

249. MNXR22505_i, EC 4.3.2.1
   L-canavanine + fumarate(2-) <=> canavaninosuccinate  (intracellular)
   Genes: MetaCyc_GHD9_2504_MONOMER

250. MNXR20784_i, EC 6.3.4.5
   H(+) + canavaninosuccinate + diphosphate(3-) + AMP <=> O-ureidohomoserine + ATP + L-aspartate(1-)  (intracellular)
   Genes: MetaCyc_GHD9_3886_MONOMER

251. MNXR23556_i, EC 2.1.3.-
   carbamoyl phosphate(2-) + L-canaline <=> O-ureidohomoserine + phosphate  (intracellular)
   Genes: MetaCyc_GHD9_2649_MONOMER

252. L-aspartate:NADP+ oxidoreductase (deaminating) (MNXR8594_i), EC 1.4.1.21
   H2O + L-aspartate(1-) + NADP(+) <=> H(+) + NH4(+) + oxaloacetate + NADPH  (intracellular)
   Genes: MetaCyc_GHD9_5680_MONOMER
   KEGG R07165

253. MNXR24226_i
   H(+) + NH4(+) <=> NH4(+)  (intracellular)

254. MNXR62931_i, EC 1.4.3.19
   H(+) + 2-iminoacetate + H2O <=> NH4(+) + glyoxylate  (intracellular)

255. MNXR3074_i, EC 4.1.3.1
   D-threo-isocitrate(3-) <=> succinate(2-) + glyoxylate  (intracellular)
   Genes: MetaCyc_GHD9_5942_MONOMER or MetaCyc_GHD9_2118_MONOMER

256. glycine:NAD+ oxidoreductase (deaminating) (MNXR7278_i), EC 1.4.1.1, 1.4.1.10
   H2O + glycine + NAD(+) <=> H(+) + NADH(2-) + NH4(+) + glyoxylate  (intracellular)
   Genes: MetaCyc_GHD9_161_MONOMER
   KEGG R00365

257. sarcosine:oxygen oxidoreductase (deaminating) (MNXR8029_i), EC 1.4.3.19
   H2O + sarcosine + dioxygen <=> hydrogen peroxide + methylammonium + glyoxylate  (intracellular)
   Genes: MetaCyc_GHD9_5211_MONOMER or MetaCyc_GHD9_5213_MONOMER or MetaCyc_GHD9_5214_MONOMER
   KEGG R05862

258. MNXR22523_i, EC 1.4.9.1
   H2O + an oxidized amicyanin + methylammonium <=> NH4(+) + a reduced amicyanin + formaldehyde  (intracellular)
   Genes: MetaCyc_GHD9_5305_MONOMER or MetaCyc_GHD9_5308_MONOMER

259. R09093 (MNXR18591_i)
   (6R)-5,10-methylenetetrahydrofolate + H2O <=> formaldehyde + (6S)-5,6,7,8-tetrahydrofolate  (intracellular)
   KEGG R09093

260. MNXR62026_i, EC 2.1.2.9
   (6S)-5,6,7,8-tetrahydrofolate + N-formylmethionyl-tRNA(fMet) <=> 10-formyltetrahydrofolate(2-) + L-methionyl-tRNA(fMet)  (intracellular)
   Genes: MetaCyc_GHD9_3217_MONOMER

261. RXN-13907
   L-phenylalanine + 10-formyltetrahydrofolate(2-) + dioxygen <=> L-tyrosine zwitterion + 10-formyltetrahydrofolate-4a-carbinolamine: C20H21N7O8  (intracellular)
   Genes: MetaCyc_GHD9_100_MONOMER

262. R07465 (MNXR17319_i)
   2-iminoacetate + C15815 + L-tyrosine zwitterion <=> 4-methyl-5-(2-phosphonatooxyethyl)thiazole(2-)  (intracellular)
   Genes: Bcenmc03_0391
   KEGG R07465

263. R07464 (MNXR17318_i)
   4-methyl-5-(2-phosphonatooxyethyl)thiazole(2-) <=> C15815 + 1-deoxy-D-xylulose 5-phosphate(2-) + L-tyrosine zwitterion  (intracellular)
   Genes: Bcenmc03_0391
   KEGG R07464

264. RXN-14007
   1-methylthio-xylulose 5-phosphate: C6H11O7PS + 2 H(+) <=> 1-deoxy-D-xylulose 5-phosphate(2-) + methanethiol  (intracellular)

265. O-acetyl-L-homoserine:methanethiol 3-amino-3-carboxypropyltransferase (MNXR585_i), EC 2.5.1.49, 4.2.99.10
   H(+) + acetate + L-methionine zwitterion <=> methanethiol + O-acetyl-L-homoserine zwitterion  (intracellular)
   Genes: MetaCyc_GHD9_3912_MONOMER
   KEGG R00651

266. L-phenylalanine,tetrahydrobiopterin:oxygen oxidoreductase(4-hydroxylating) (MNXR4244_i), EC 1.14.16.1
   5,6,7,8-tetrahydrobiopterin + dioxygen + L-phenylalanine <=> 4a-hydroxytetrahydrobiopterin + L-tyrosine zwitterion  (intracellular)
   Genes: MetaCyc_GHD9_100_MONOMER
   KEGG R07211

267. MNXR37718_i, EC 4.2.1.96
   4a-hydroxytetrahydrobiopterin <=> H2O + 7,8-dihydrobiopterin  (intracellular)
   Genes: MetaCyc_GHD9_99_MONOMER

268. MNXR37719_i, EC 1.5.1.-
   5,6,7,8-tetrahydrobiopterin + NAD(+) <=> H(+) + NADH(2-) + 7,8-dihydrobiopterin  (intracellular)

269. MNXR22349_i
   NADH(2-) + H2O <=> (6R)-6beta-hydroxy-1,4,5,6-tetrahydronicotinamide adenine dinucleotide  (intracellular)

270. MNXR22348_i
   NADH(2-) + H2O <=> (6S)-6beta-hydroxy-1,4,5,6-tetrahydronicotinamide adenine dinucleotide  (intracellular)

271. MNXR62107_i, EC 1.8.1.-
   H2O + NAD(+) + a primary alcohol <=> H(+) + NADH(2-) + alkyl hydroperoxide  (intracellular)
   Genes: MetaCyc_GHD9_6415_MONOMER or MetaCyc_GHD9_3328_MONOMER or MetaCyc_GHD9_3509_MONOMER or MetaCyc_GHD9_4512_MONOMER or MetaCyc_GHD9_4705_MONOMER or MetaCyc_GHD9_5156_MONOMER or MetaCyc_GHD9_43_MONOMER or MetaCyc_GHD9_780_MONOMER or MetaCyc_GHD9_1204_MONOMER or MetaCyc_GHD9_1936_MONOMER or MetaCyc_GHD9_2015_MONOMER

272. MNXR63926_i, EC 1.11.1.15
   thioredoxin + alkyl hydroperoxide <=> thioredoxin disulfide + H2O + a primary alcohol  (intracellular)
   Genes: MetaCyc_GHD9_3508_MONOMER

273. phosphate-monoester phosphohydrolase (MNXR56440_i), EC 3.1.3.1, 3.1.3.2
   a primary alcohol + phosphate <=> phosphate monoester (0) + H2O  (intracellular)
   Genes: MetaCyc_GHD9_4806_MONOMER or MetaCyc_GHD9_2903_MONOMER or MetaCyc_GHD9_3137_MONOMER or MetaCyc_GHD9_5944_MONOMER or MetaCyc_GHD9_1419_MONOMER or MetaCyc_GHD9_2204_MONOMER
   KEGG R00626

274. Glycerophosphodiester glycerophosphohydrolase (MNXR59196_i), EC 3.1.4.46
   H2O + glycerol 1-phosphodiester <=> H(+) + sn-glycerol 3-phosphate(2-) + a primary alcohol  (intracellular)
   Genes: MetaCyc_GHD9_3332_MONOMER or MetaCyc_GHD9_393_MONOMER
   KEGG R00857

275. MNXR61891_i, EC 3.2.1.31
   acceptor beta-D-glucuronoside + H2O <=> a primary alcohol + D-glucuronate  (intracellular)

276. alkane,reduced-flavoprotein:oxygen oxidoreductase (RH-hydroxylating) (MNXR59606_i), EC 1.14.14.1
   H2O + an oxidized flavoprotein + a primary alcohol <=> a reduced flavoprotein + A + dioxygen  (intracellular)
   Genes: MetaCyc_GHD9_6945_MONOMER or MetaCyc_GHD9_6976_MONOMER or MetaCyc_GHD9_6983_MONOMER
   KEGG R04122

277. MNXR61712_i, EC 3.2.1.52
   an N-acetyl-β-D-hexosaminide + H2O <=> an N-acetyl-β-D-hexosamine + A  (intracellular)
   Genes: MetaCyc_GHD9_1131_MONOMER or MetaCyc_GHD9_2905_MONOMER

278. MNXR61703_i, EC 3.2.1.25
   H2O + beta-D-mannoside <=> beta-D-mannose + A  (intracellular)
   Genes: MetaCyc_GHD9_3383_MONOMER

279. MNXR61914_i, EC 1.9.3.1
   2 H2O + 4 ferricytochrome c <=> 4 a reduced c-type cytochrome + dioxygen  (intracellular)
   Genes: MetaCyc_GHD9_6228_MONOMER or MetaCyc_GHD9_2927_MONOMER or MetaCyc_GHD9_2932_MONOMER or MetaCyc_GHD9_6227_MONOMER or MetaCyc_GHD9_2147_MONOMER or MetaCyc_GHD9_2931_MONOMER

280. MNXR63084_i
   a reduced c-type cytochrome + an oxidized cytochrome c554 <=> a reduced cytochrome c554 + ferricytochrome c  (intracellular)

281. MNXR61471_i, EC 1.7.2.2
   7 H(+) + nitrite + 6 a reduced c-type cytochrome <=> NH4(+) + 2 H2O + 6 ferricytochrome c  (intracellular)
   Genes: MetaCyc_GHD9_5889_MONOMER

282. MNXR62051_i, EC 1.7.2.1
   H2O + nitric oxide + ferricytochrome c <=> 2 H(+) + nitrite + a reduced c-type cytochrome  (intracellular)
   Genes: MetaCyc_GHD9_5889_MONOMER

283. MNXR61999_i, EC 1.1.2.3
   (S)-lactate + 2 ferricytochrome c <=> 2 a reduced c-type cytochrome + pyruvate  (intracellular)
   Genes: MetaCyc_GHD9_3459_MONOMER or MetaCyc_GHD9_5737_MONOMER

284. MNXR63083_i, EC 1.7.2.-
   3 H(+) + a reduced c-type cytochrome + nitric oxide <=> ferricytochrome c + hydroxylamine  (intracellular)

285. MNXR62554_i, EC 1.7.2.4
   H2O + 2 ferricytochrome c + dinitrogen <=> 2 H(+) + 2 a reduced c-type cytochrome + dinitrogen oxide  (intracellular)

286. MNXR62050_i, EC 1.7.2.5
   H2O + 2 ferricytochrome c + dinitrogen oxide <=> 2 H(+) + 2 a reduced c-type cytochrome + 2 nitric oxide  (intracellular)

287. MNXR61976_i, EC 1.7.2.-
   H2O + 2 ferricytochrome c + hydroxylamine <=> 5 H(+) + nitrite + 2 a reduced c-type cytochrome  (intracellular)

288. MNXR62049_i, EC 1.9.6.1
   nitrite + ferricytochrome <=> nitrate + ferrocytochrome  (intracellular)

289. MNXR24220_i, EC 1.7.2.2
   7 H(+) + nitrite + 6 a reduced cytochrome c552 <=> 6 an oxidized cytochrome c552 + NH4(+) + 2 H2O  (intracellular)
   Genes: MetaCyc_GHD9_5889_MONOMER

290. R07641 (MNXR1067_i), EC 6.3.4.16, 6.3.5.5
   2 H(+) + carbamoyl phosphate(2-) + 2 ADP + phosphate <=> NH4(+) + 2 ATP + bicarbonate  (intracellular)
   Genes: MetaCyc_GHD9_5118_MONOMER or MetaCyc_GHD9_1299_MONOMER or MetaCyc_GHD9_1301_MONOMER
   KEGG R07641

291. MNXR62331_i, EC 1.2.1.27
   H(+) + NADH(2-) + bicarbonate + propanoyl-CoA <=> CoA + H2O + NAD(+) + (S)-methylmalonate semialdehyde  (intracellular)

292. RXN-14056
   (R)-methylmalonate-semialdehyde <=> (S)-methylmalonate semialdehyde  (intracellular)

293. MNXR22324_i, EC 1.1.1.35
   H(+) + NADH(2-) + 3,22-dioxochol-4-en-24-oyl-CoA <=> NAD(+) + 22-hydroxy-3-oxochol-4-en-24-oyl-CoA  (intracellular)
   Genes: MetaCyc_GHD9_3971_MONOMER or MetaCyc_GHD9_5317_MONOMER or MetaCyc_GHD9_1274_MONOMER or MetaCyc_GHD9_1977_MONOMER or MetaCyc_GHD9_2820_MONOMER or MetaCyc_GHD9_2964_MONOMER

294. MNXR62429_i, EC 1.1.1.35
   H(+) + NADH(2-) + acetoacetyl-CoA <=> (S)-3-hydroxybutanoyl-CoA(4-) + NAD(+)  (intracellular)
   Genes: MetaCyc_GHD9_1274_MONOMER or MetaCyc_GHD9_1977_MONOMER or MetaCyc_GHD9_2820_MONOMER or MetaCyc_GHD9_2964_MONOMER

295. MNXR61626_i, EC 1.1.1.157
   H(+) + NADPH + acetoacetyl-CoA <=> (S)-3-hydroxybutanoyl-CoA(4-) + NADP(+)  (intracellular)
   Genes: MetaCyc_GHD9_3971_MONOMER or MetaCyc_GHD9_5317_MONOMER or MetaCyc_GHD9_5856_MONOMER or MetaCyc_GHD9_6856_MONOMER

296. MNXR62742_i, EC 1.1.1.100
   H(+) + NADPH + a 3-oxo-docosapentaenoyl [acp] <=> NADP(+) + 3R-hydroxy-docosapentaenoyl [acp]  (intracellular)
   Genes: MetaCyc_GHD9_5565_MONOMER

297. RXN-14014
   (4S)-4-hydroxy-2,3,4,5-tetrahydro-(2S)-dipicolinate + NADPH + H(+) <=> (S)-2,3,4,5-tetrahydrodipicolinate(2-) + NADP(+) + H2O  (intracellular)
   Genes: MetaCyc_GHD9_640_MONOMER

298. MNXR20969_i, EC 1.1.1.100
   H(+) + a 3-oxo-cis-Δ9-hexadecenoyl-[acp] + NADPH <=> a 3R-hydroxy cis Δ9-hexadecenoyl-[acp] + NADP(+)  (intracellular)
   Genes: MetaCyc_GHD9_5565_MONOMER

299. MNXR20970_i, EC 4.2.1.59
   a 3R-hydroxy cis Δ9-hexadecenoyl-[acp] <=> a trans-Δ3-cis-Δ9-hexadecenoyl-[acp] + H2O  (intracellular)

300. MNXR20971_i, EC 1.3.1.10
   H(+) + a trans-Δ3-cis-Δ9-hexadecenoyl-[acp] + NADPH <=> NADP(+) + a palmitoleoyl-[acp]  (intracellular)

301. MNXR36778_i, EC 2.3.1.179
   a 3-oxo-cis-vaccenoyl-[acp] + CO(2) + holo-[acyl-carrier protein] <=> a palmitoleoyl-[acp] + a malonyl-[acp]  (intracellular)

302. MNXR64009_i, EC 2.3.1.41
   a cis-delta17-C36:1-[acp] + a malonyl-[acp] <=> a cis-delta19-3-oxo-C38:1-[acp] + CO(2) + holo-[acyl-carrier protein]  (intracellular)
   Genes: MetaCyc_GHD9_1113_MONOMER

303. MNXR64020_i, EC 2.3.1.41
   a cis-delta11-3-oxo-C30:1-[acp] + CO(2) + holo-[acyl-carrier protein] <=> a cis-delta9-C28:1-[acp] + a malonyl-[acp]  (intracellular)
   Genes: MetaCyc_GHD9_1113_MONOMER

304. MNXR64045_i, EC 2.3.1.41
   a cis-delta5-C24:1-[acp] + a malonyl-[acp] <=> a cis-delta7-3-oxo-C26:1-[acp] + CO(2) + holo-[acyl-carrier protein]  (intracellular)
   Genes: MetaCyc_GHD9_1113_MONOMER

305. MNXR64052_i, EC 1.1.1.100
   H(+) + a cis-delta7-3-oxo-C26:1-[acp] + NADPH <=> a cis-delta7-3-hydroxyC26:1-[acp] + NADP(+)  (intracellular)
   Genes: MetaCyc_GHD9_5565_MONOMER

306. RXN-14023
   glycolaldehyde + H(+) + NADPH <=> ethylene glycol + NADP(+)  (intracellular)
   Genes: MetaCyc_GHD9_6202_MONOMER or MetaCyc_GHD9_6351_MONOMER or MetaCyc_GHD9_6366_MONOMER or MetaCyc_GHD9_6659_MONOMER or MetaCyc_GHD9_6727_MONOMER or MetaCyc_GHD9_6885_MONOMER or MetaCyc_GHD9_3458_MONOMER or MetaCyc_GHD9_3817_MONOMER or MetaCyc_GHD9_4137_MONOMER or MetaCyc_GHD9_4581_MONOMER or MetaCyc_GHD9_4672_MONOMER or MetaCyc_GHD9_5025_MONOMER or MetaCyc_GHD9_5081_MONOMER or MetaCyc_GHD9_5731_MONOMER or MetaCyc_GHD9_6030_MONOMER or MetaCyc_GHD9_152_MONOMER or MetaCyc_GHD9_1818_MONOMER or MetaCyc_GHD9_2678_MONOMER or MetaCyc_GHD9_3084_MONOMER or MetaCyc_GHD9_3164_MONOMER

307. MNXR23864_i, EC 1.1.1.100
   H(+) + NADPH + a 3-oxo-hexanoyl-[acp] <=> an (R)-3-hydroxyhexanoyl-[acp] + NADP(+)  (intracellular)
   Genes: MetaCyc_GHD9_5565_MONOMER

308. MNXR23865_i, EC 4.2.1.59
   H2O + a trans hex-2-enoyl-[acp] <=> an (R)-3-hydroxyhexanoyl-[acp]  (intracellular)

309. MNXR62733_i, EC 1.1.1.100
   H(+) + NADPH + 3-oxo-eicosatrienoyl-CoA <=> NADP(+) + 3-hydroxy-eicosatrienoyl-CoA  (intracellular)
   Genes: MetaCyc_GHD9_5565_MONOMER

310. MNXR23861_i, EC 1.1.1.100
   H(+) + NADPH + an acetoacetyl-[acp] <=> NADP(+) + a (R)-3-hydroxybutanoyl-[acp]  (intracellular)
   Genes: MetaCyc_GHD9_5565_MONOMER

311. MNXR20006_i, EC 4.2.1.59
   H2O + a crotonyl-[acp] <=> a (R)-3-hydroxybutanoyl-[acp]  (intracellular)

312. MNXR64075_i, EC 1.1.1.100
   H(+) + a cis,cis-delta11,23-3-oxo-C42:2-[acp] + NADPH <=> a cis,cis-delta11,23-3-hydroxyC42:2-[acp] + NADP(+)  (intracellular)
   Genes: MetaCyc_GHD9_5565_MONOMER

313. MNXR23874_i, EC 1.1.1.100
   H(+) + NADPH + a 3-oxo-dodecanoyl-[acp] <=> a (R)-3-hydroxydodecanoyl-[acp] + NADP(+)  (intracellular)
   Genes: MetaCyc_GHD9_5565_MONOMER

314. MNXR23875_i, EC 4.2.1.59
   H2O + a trans dodec-2-enoyl-[acp] <=> a (R)-3-hydroxydodecanoyl-[acp]  (intracellular)

315. MNXR64058_i, EC 1.1.1.100
   H(+) + a cis,cis-delta5,17-3-oxo-C36:2-[acp] + NADPH <=> a cis,cis-delta5,17-3-hydroxyC36:2[acp] + NADP(+)  (intracellular)
   Genes: MetaCyc_GHD9_5565_MONOMER

316. MNXR64025_i, EC 1.1.1.100
   H(+) + a cis,cis-delta17,35-3-oxo-C54:2-[acp] + NADPH <=> a cis,cis-delta17,35-3-hydroxyC54:2-[acp] + NADP(+)  (intracellular)
   Genes: MetaCyc_GHD9_5565_MONOMER

317. MNXR23871_i, EC 1.1.1.100
   H(+) + NADPH + a 3-oxo-decanoyl-[acp] <=> NADP(+) + an (R)-3-hydroxydecanoyl-[acp]  (intracellular)
   Genes: MetaCyc_GHD9_5565_MONOMER

318. MNXR20342_i, EC 4.2.1.59
   H2O + a trans-Δ2-decenoyl-[acp] <=> an (R)-3-hydroxydecanoyl-[acp]  (intracellular)

319. MNXR64037_i, EC 1.1.1.100
   H(+) + a cis,cis-delta9,21-3-oxo-C40:2-[acp] + NADPH <=> a cis,cis-delta9,21-3-hydroxyC40:2-[acp] + NADP(+)  (intracellular)
   Genes: MetaCyc_GHD9_5565_MONOMER

320. MNXR23868_i, EC 1.1.1.100
   H(+) + NADPH + a 3-oxo-octanoyl-[acp] <=> a (R)-3-hydroxyoctanoyl-[acp] + NADP(+)  (intracellular)
   Genes: MetaCyc_GHD9_5565_MONOMER

321. MNXR20007_i, EC 4.2.1.59
   H2O + a trans oct-2-enoyl-[acp] <=> a (R)-3-hydroxyoctanoyl-[acp]  (intracellular)

322. MNXR64011_i, EC 1.1.1.100
   H(+) + a cis,cis-delta13,31-3-oxo-C50:2-[acp] + NADPH <=> a cis,cis-delta13,31-3-hydroxy C50:2-[acp] + NADP(+)  (intracellular)
   Genes: MetaCyc_GHD9_5565_MONOMER

323. MNXR24130_i, EC 1.1.1.100
   H(+) + a 3-oxo-cis-Δ5-dodecenoyl-[acp] + NADPH <=> a 3R-hydroxy cis Δ5-dodecenoyl-[acp] + NADP(+)  (intracellular)
   Genes: MetaCyc_GHD9_5565_MONOMER

324. MNXR24131_i, EC 4.2.1.59
   a trans-Δ3-cis-Δ5-dodecenoyl-[acp] + H2O <=> a 3R-hydroxy cis Δ5-dodecenoyl-[acp]  (intracellular)

325. MNXR23878_i, EC 1.1.1.100
   H(+) + NADPH + a 3-oxo-myristoyl-[acp] <=> NADP(+) + an (3R)-3-hydroxymyristoyl-[acp]  (intracellular)
   Genes: MetaCyc_GHD9_5565_MONOMER

326. MNXR64073_i, EC 1.1.1.100
   H(+) + a cis,cis-delta9,27-3-oxo-C46:2-[acp] + NADPH <=> a cis,cis-delta9,27-3-hydroxyC46:2-[acp] + NADP(+)  (intracellular)
   Genes: MetaCyc_GHD9_5565_MONOMER

327. MNXR64065_i, EC 1.1.1.100
   H(+) + a cis,cis-delta15,27-3-oxo-C46:2-[acp] + NADPH <=> a cis,cis-delta15,27-3-hydroxyC46:2-[acp] + NADP(+)  (intracellular)
   Genes: MetaCyc_GHD9_5565_MONOMER

328. hydrogen:NADP+ oxidoreductase (MNXR56780_i), EC 1.12.1.2, 1.12.1.3
   H(+) + NADPH <=> NADP(+) + H2  (intracellular)
   Genes: MetaCyc_GHD9_6852_MONOMER
   KEGG R07181

329. MNXR62576_i
   2 H(+) + a reduced hydrogenase 3 <=> an oxidized hydrogenase 3 + H2  (intracellular)
   Genes: MetaCyc_GHD9_6852_MONOMER

330. MNXR22038_i
   H(+) + a reduced hydrogenase 3 + CO(2) <=> an oxidized hydrogenase 3 + formate  (intracellular)
   Genes: MetaCyc_GHD9_6103_MONOMER or MetaCyc_GHD9_3618_MONOMER or MetaCyc_GHD9_3619_MONOMER or MetaCyc_GHD9_3620_MONOMER or MetaCyc_GHD9_1021_MONOMER

331. MNXR37029_i, EC 3.5.1.9
   H2O + N-formylkynurenine <=> 3 H(+) + L-kynurenine zwitterion + formate  (intracellular)
   Genes: MetaCyc_GHD9_2673_MONOMER

332. GTP 7,8-8,9-dihydrolase (MNXR2834_i), EC 3.5.4.16
   H2O + GTP <=> H(+) + formate + 7,8-dihydroneopterin 3'-triphosphate(4-)  (intracellular)
   Genes: MetaCyc_GHD9_3724_MONOMER or MetaCyc_GHD9_5015_MONOMER or MetaCyc_GHD9_4558_MONOMER or MetaCyc_GHD9_6914_MONOMER
   KEGG R00424

333. glycinamide ribonucleotide transformylase (MNXR2552_i), EC 2.1.2.-
   H(+) + N(2)-formyl-N(1)-(5-phospho-D-ribosyl)glycinamide(2-) + ADP + phosphate <=> ATP + formate + N(1)-(5-phospho-D-ribosyl)glycinamide(1-)  (intracellular)
   Genes: MetaCyc_GHD9_2410_MONOMER
   KEGG R06974

334. MNXR20824_i, EC 3.5.4.n2
   H2O + GTP <=> H(+) + diphosphate(3-) + 7,8-dihydro-D-neopterin 2',3'-cyclic phosphate(1-) + formate  (intracellular)
   Genes: MetaCyc_GHD9_3724_MONOMER or MetaCyc_GHD9_5015_MONOMER

335. Formyl-L-methionyl peptide amidohydrolase (MNXR7342_i), EC 3.5.1.88
   H2O + formyl-L-methionyl peptide <=> H(+) + formate + methionyl peptide  (intracellular)
   Genes: MetaCyc_GHD9_2094_MONOMER or MetaCyc_GHD9_3218_MONOMER
   KEGG R05635

336. MNXR63196_i, EC 6.3.4.19
   2 H(+) + diphosphate(3-) + AMP + a [tRNAIle2]-2-lysidine34 <=> a [tRNAIle2]-cytidine34 + ATP + L-lysinium(1+)  (intracellular)
   Genes: MetaCyc_GHD9_2153_MONOMER

337. MNXR20224_i, EC 6.2.1.22
   acetate + ATP + a [citrate-lyase] (thiol form) <=> diphosphate(3-) + AMP + a [citrate-lyase] (acetyl form)  (intracellular)

338. MNXR19391_i, EC 2.3.1.49
   S-acetylphosphopantotheine(2-) + a [citrate-lyase] (thiol form) <=> D-pantetheine 4'-phosphate + a [citrate-lyase] (acetyl form)  (intracellular)

339. MNXR20227_i, EC 3.1.2.16
   6 H2O + a [citrate-lyase] (acetyl form) <=> 6 acetate + a [citrate-lyase] (thiol form)  (intracellular)

340. citrate oxaloacetate-lyase (forming acetate from the pro-S carboxymethyl group of citrate) (MNXR1171_i), EC 4.1.3.6
   citrate <=> acetate + oxaloacetate  (intracellular)
   Genes: Bcenmc03_3597 or Bcenmc03_6652 or Bcenmc03_6894 or Bcenmc03_2558 or Bcenmc03_3589
   KEGG R00362

341. O3-acetyl-L-serine:thiosulfate 2-amino-2-carboxyethyltransferase (reducing, L-cysteine-forming) (MNXR15807_i), EC 2.5.1.47, 2.5.1.49, 4.2.99.8
   H(+) + thioredoxin + trioxidosulfanidosulfate(1-) + O-acetyl-L-serine zwitterion <=> thioredoxin disulfide + acetate + L-cysteine zwitterion + HSO(3)(-)  (intracellular)
   Genes: Bcenmc03_1014 or Bcenmc03_6411 or Bcenmc03_3834
   KEGG R04859

342. MNXR23977_i, EC 2.3.1.187
   malonate(2-) + a malonate decarboxylase (acetyl form) <=> acetate + a malonate decarboxylase (malonyl form)  (intracellular)

343. MNXR63809_i, EC 2.3.1.-
   holo-[acyl-carrier protein] + malonyl-CoA <=> CoA + a malonate decarboxylase (malonyl form)  (intracellular)
   Genes: MetaCyc_GHD9_1285_MONOMER

344. MNXR23978_i, EC 4.1.1.87
   H(+) + a malonate decarboxylase (malonyl form) <=> CO(2) + a malonate decarboxylase (acetyl form)  (intracellular)
   Genes: MetaCyc_GHD9_1279_MONOMER or MetaCyc_GHD9_1280_MONOMER or MetaCyc_GHD9_1281_MONOMER or MetaCyc_GHD9_1282_MONOMER

345. MNXR62871_i, EC 4.1.1.-
   H(+) + 3-oxo monocarboxylic acid <=> CO(2) + methyl ketone  (intracellular)

346. MNXR63219_i
   H(+) + a 2(R)-hydroperoxy fatty acid <=> CO(2) + H2O + fatty aldehyde  (intracellular)

347. MNXR64144_i, EC 1.2.1.-
   H2O + fatty aldehyde + NAD(+) <=> 2 H(+) + NADH(2-) + a 2,3,4-saturated fatty acid  (intracellular)
   Genes: MetaCyc_GHD9_4164_MONOMER or MetaCyc_GHD9_5311_MONOMER or MetaCyc_GHD9_2492_MONOMER

348. MNXR61858_i, EC 6.2.1.3
   diphosphate(3-) + AMP + a 2,3,4-saturated fatty acyl CoA <=> CoA + ATP + a 2,3,4-saturated fatty acid  (intracellular)
   Genes: MetaCyc_GHD9_6587_MONOMER or MetaCyc_GHD9_6918_MONOMER or MetaCyc_GHD9_3298_MONOMER or MetaCyc_GHD9_4351_MONOMER or MetaCyc_GHD9_539_MONOMER or MetaCyc_GHD9_1978_MONOMER

349. MNXR21331_i, EC 1.1.1.35
   H(+) + NADH(2-) + 4-hydroxybenzoyl-acetyl-CoA <=> 3-(4-hydroxyphenyl)-3-hydroxy-propionyl-CoA + NAD(+)  (intracellular)
   Genes: MetaCyc_GHD9_3971_MONOMER or MetaCyc_GHD9_5317_MONOMER or MetaCyc_GHD9_1274_MONOMER or MetaCyc_GHD9_1977_MONOMER or MetaCyc_GHD9_2820_MONOMER or MetaCyc_GHD9_2964_MONOMER

350. MNXR21330_i, EC 4.2.1.17
   H2O + 4-coumaroyl-CoA <=> 3-(4-hydroxyphenyl)-3-hydroxy-propionyl-CoA  (intracellular)
   Genes: MetaCyc_GHD9_6901_MONOMER or MetaCyc_GHD9_6921_MONOMER or MetaCyc_GHD9_6922_MONOMER or MetaCyc_GHD9_6926_MONOMER or MetaCyc_GHD9_6933_MONOMER or MetaCyc_GHD9_6934_MONOMER or MetaCyc_GHD9_6935_MONOMER or MetaCyc_GHD9_6941_MONOMER or MetaCyc_GHD9_6966_MONOMER or MetaCyc_GHD9_6967_MONOMER or MetaCyc_GHD9_6978_MONOMER or MetaCyc_GHD9_6989_MONOMER or MetaCyc_GHD9_6990_MONOMER or MetaCyc_GHD9_6995_MONOMER or MetaCyc_GHD9_3522_MONOMER or MetaCyc_GHD9_4043_MONOMER or MetaCyc_GHD9_4841_MONOMER or MetaCyc_GHD9_4843_MONOMER or MetaCyc_GHD9_5117_MONOMER or MetaCyc_GHD9_5410_MONOMER or MetaCyc_GHD9_5411_MONOMER or MetaCyc_GHD9_5858_MONOMER or MetaCyc_GHD9_529_MONOMER or MetaCyc_GHD9_532_MONOMER or MetaCyc_GHD9_2318_MONOMER or MetaCyc_GHD9_2818_MONOMER or MetaCyc_GHD9_3000_MONOMER

351. MNXR62629_i, EC 1.1.1.35
   H(+) + NADH(2-) + 3-oxohexanoyl-CoA <=> (S)-3-hydroxyhexanoyl-CoA + NAD(+)  (intracellular)
   Genes: MetaCyc_GHD9_3971_MONOMER or MetaCyc_GHD9_5317_MONOMER or MetaCyc_GHD9_1274_MONOMER or MetaCyc_GHD9_1977_MONOMER or MetaCyc_GHD9_2820_MONOMER or MetaCyc_GHD9_2964_MONOMER

352. MNXR62610_i, EC 1.1.1.35
   H(+) + NADH(2-) + 3-oxodecanoyl-CoA <=> (S)-3-hydroxydecanoyl-CoA + NAD(+)  (intracellular)
   Genes: MetaCyc_GHD9_3971_MONOMER or MetaCyc_GHD9_5317_MONOMER or MetaCyc_GHD9_1274_MONOMER or MetaCyc_GHD9_1977_MONOMER or MetaCyc_GHD9_2820_MONOMER or MetaCyc_GHD9_2964_MONOMER

353. (S)-3-methyl-2-oxopentanoate:NAD+ 2-oxidoreductase (CoA-methylbutanoylating) (MNXR32040_i), EC 1.2.1.-, 1.2.1.25
   CoA + (S)-3-methyl-2-oxovalerate + NAD(+) <=> NADH(2-) + CO(2) + 2-methylbutanoyl-CoA  (intracellular)
   Genes: MetaCyc_GHD9_1255_MONOMER
   KEGG R03171

354. MNXR37192_i, EC 2.3.1.168
   2-methylbutanoyl-CoA + an [apo BCAA dehydrogenase E2 protein] N6-dihydrolipoyl-L-lysine <=> [lipoamide acyltransferase] N6-S-[2-methylbutanoyl]dihydrolipoyl-L-lysine + CoA  (intracellular)

355. MNXR20554_i, EC 1.2.4.4
   (S)-3-methyl-2-oxovalerate + an [apo BCAA dehydrogenase E2 protein] N6-lipoyl-L-lysine <=> [lipoamide acyltransferase] N6-S-[2-methylbutanoyl]dihydrolipoyl-L-lysine + CO(2)  (intracellular)
   Genes: MetaCyc_GHD9_1256_MONOMER or MetaCyc_GHD9_1909_MONOMER or MetaCyc_GHD9_1254_MONOMER

356. MNXR24053_i
   CO(2) + Cl(-) + protoanemonin <=> (2-chloro-5-oxo-2,5-dihydro-2-furyl)acetate  (intracellular)
   Genes: MetaCyc_GHD9_3830_MONOMER

357. MNXR13050_i
   H2O + (2-chloro-5-oxo-2,5-dihydro-2-furyl)acetate <=> 2 H(+) + Cl(-) + maleylacetate  (intracellular)

358. MNXR62608_i, EC 4.1.1.32
   CO(2) + phosphoenolpyruvate + IDP <=> ITP(3-) + oxaloacetate  (intracellular)
   Genes: MetaCyc_GHD9_5943_MONOMER

359. MNXR37177_i, EC 1.1.5.4
   a quinone + (S)-malate <=> a quinol + oxaloacetate  (intracellular)
   Genes: MetaCyc_GHD9_3459_MONOMER or MetaCyc_GHD9_5737_MONOMER or MetaCyc_GHD9_4389_MONOMER

360. NADPH:quinone oxidoreductase (MNXR60400_i), EC 1.6.5.10, 1.6.5.2
   H(+) + a quinone + NADPH <=> a quinol + NADP(+)  (intracellular)
   Genes: MetaCyc_GHD9_6567_MONOMER or MetaCyc_GHD9_6611_MONOMER or MetaCyc_GHD9_7064_MONOMER or MetaCyc_GHD9_4947_MONOMER or MetaCyc_GHD9_516_MONOMER or MetaCyc_GHD9_3833_MONOMER
   KEGG R07359

361. MNXR64059_i, EC 1.1.1.100
   H(+) + a cis,cis-delta19,37-3-oxo-C56:2-[acp] + NADPH <=> a cis,cis-delta19,37-3-hydroxy-C56:2-[acp] + NADP(+)  (intracellular)
   Genes: MetaCyc_GHD9_5565_MONOMER

362. MNXR64051_i, EC 1.1.1.100
   H(+) + a cis-delta15-3-oxo-C34:1-[acp] + NADPH <=> a cis-delta15-3-hydroxyC34:1-[acp] + NADP(+)  (intracellular)
   Genes: MetaCyc_GHD9_5565_MONOMER

363. MNXR64039_i, EC 1.1.1.100
   H(+) + a cis-delta13-3-oxo-C32:1-[acp] + NADPH <=> a cis-delta13-3-hydroxyC32:1-[acp] + NADP(+)  (intracellular)
   Genes: MetaCyc_GHD9_5565_MONOMER

364. MNXR23888_i, EC 1.1.1.100
   H(+) + a 3-oxo-petroslinoyl-[acp] + NADPH <=> a (R)-3-hydroxypetroselinoyl-[acp] + NADP(+)  (intracellular)
   Genes: MetaCyc_GHD9_5565_MONOMER

365. MNXR21506_i, EC 1.1.1.100
   H(+) + a 3-oxo-glutaryl-[acp] methyl ester + NADPH <=> a 3R-hydroxyglutaryl-[acp] methyl ester + NADP(+)  (intracellular)
   Genes: MetaCyc_GHD9_5565_MONOMER

366. MNXR21507_i, EC 4.2.1.59
   a 3R-hydroxyglutaryl-[acp] methyl ester <=> an enoylglutaryl-[acp] methyl ester + H2O  (intracellular)

367. MNXR62989_i, EC 1.1.1.100
   H(+) + NADPH + 3-oxo-docosapentaenoyl-CoA <=> NADP(+) + 3-hydroxy-docosapentaenoyl-CoA  (intracellular)
   Genes: MetaCyc_GHD9_5565_MONOMER